AGORA2 Salmonella enterica subsp houtenae str ATCC BAA 1581: Heme synthesis
Organism: Salmonella enterica subsp houtenae str ATCC BAA 1581
9 reactions and 11 genes.

reaction | equation | compartment | EC | gene rule | PMID
FCLTc: Ferrochelatase, Cytosol | Fe2+ + Protoporphyrin => 2 H+ + Protoheme | cytosol | - | SEHO0A_RS09030 | -
HEMEOS: Heme O synthase | Farnesyl diphosphate + H2O + Protoheme => Heme O + Diphosphate | cytosol | 2.5.1.- | SEHO0A_RS08805 | -
G1SAT: glutamate-1-semialdehyde aminotransferase | L-Glutamate 1-semialdehyde <=> 5-Amino-4-oxopentanoate | cytosol | 5.4.3.8 | SEHO0A_RS07890 | -
PPBNGS: Porphobilinogen Synthase | 2 5-Amino-4-oxopentanoate => 2 H2O + H+ + Porphobilinogen | cytosol | 4.2.1.24 | SEHO0A_RS08530 | -
HMBS: Hydroxymethylbilane Synthase | H2O + 4 Porphobilinogen => Hydroxymethylbilane + 4 Ammonium | cytosol | 2.5.1.61, 4.3.1.8 | SEHO0A_RS24560 | -
UPP3S: Uroporphyrinogen-Iii Synthase | Hydroxymethylbilane => H2O + Uroporphyrinogen III | cytosol | 4.2.1.75 | (SEHO0A_RS24555 or WP_000026033.1) or (SEHO0A_RS08520 or WP_000107082.1) | -
UPPDC1: Uroporphyrinogen Decarboxylase (Uroporphyrinogen Iii) | 4 H+ + Uroporphyrinogen III => 4 CO2 + Coproporphyrinogen III | cytosol | 4.1.1.37 | SEHO0A_RS25635 | -
CPPPGO: Coproporphyrinogen Oxidase (O2 Required) | Coproporphyrinogen III + 2 H+ + O2 => 2 CO2 + 2 H2O + Protoporphyrinogen IX | cytosol | 1.3.3.3 | SEHO0A_RS18435 | -
UPPDC2b: uroporphyrinogen decarboxylase (uroporphyrinogen I) | UroporphyrinogenI + 4 H+ => 4 CO2 + Coproporphyrinogen I | cytosol | 4.1.1.37 | SEHO0A_RS25635 | -